A KEGG organism pathway
Organism: Salmonella enterica subsp. enterica serovar Typhi Ty2 (Prokaryotes > Bacteria > Enterobacteria > Salmonella)
Derived from the reference map by orthology, which does not show that the pathway is active here.

Reaction sequence 1:
1. Phosphoenolpyruvate + CO2 => Oxaloacetate. Orthophosphate + Oxaloacetate <=> H2O + Phosphoenolpyruvate + CO2 (R00345, EC 4.1.1.31). Catalysed by phosphoenolpyruvate carboxylase: ppc (t3505).
2. Oxaloacetate => (S)-Malate. (S)-Malate + NAD+ <=> Oxaloacetate + NADH + H+ (R00342, EC 1.1.1.37). Catalysed by malate dehydrogenase: mdh (t3274).

Reaction sequence 2 (genes listed for only part of it):
1. CO2 + D-Ribulose 1,5-bisphosphate => 3-Phospho-D-glycerate. Reaction R00024. No gene is listed for this step.
2. 3-Phospho-D-glycerate => 3-Phospho-D-glyceroyl phosphate. ATP + 3-Phospho-D-glycerate <=> ADP + 3-Phospho-D-glyceroyl phosphate (R01512, EC 2.7.2.3). Catalysed by phosphoglycerate kinase: pgk (t2988).
3. 3-Phospho-D-glyceroyl phosphate => D-Glyceraldehyde 3-phosphate. D-Glyceraldehyde 3-phosphate + Orthophosphate + NAD+ <=> 3-Phospho-D-glyceroyl phosphate + NADH + H+ (R01061, EC 1.2.1.12). Catalysed by glyceraldehyde 3-phosphate dehydrogenase (phosphorylating): gapA (t1169).
4. D-Glyceraldehyde 3-phosphate <=> Glycerone phosphate (R01015, EC 5.3.1.1). Catalysed by triosephosphate isomerase (TIM): tpiA (t3537).
5. D-Glyceraldehyde 3-phosphate + Glycerone phosphate => D-Fructose 1,6-bisphosphate. D-Fructose 1,6-bisphosphate <=> Glycerone phosphate + D-Glyceraldehyde 3-phosphate (R01068, EC 4.1.2.13). Catalysed by fructose-bisphosphate aldolase, class II: fba (t2987); fructose-bisphosphate aldolase, class I: fbaB (t0715).
6. D-Fructose 1,6-bisphosphate => D-Fructose 6-phosphate. D-Fructose 1,6-bisphosphate + H2O <=> D-Fructose 6-phosphate + Orthophosphate (R00762, EC 3.1.3.11). Catalysed by fructose-1,6-bisphosphatase II: glpX (t3533); fructose-1,6-bisphosphatase I: fbp (t4469).
7. D-Fructose 6-phosphate + D-Glyceraldehyde 3-phosphate <=> D-Erythrose 4-phosphate + D-Xylulose 5-phosphate (R01067, EC 2.2.1.1). Catalysed by transketolase: tktB (t0385), t0523, t0524, tktA (t2996).
8. D-Erythrose 4-phosphate + Glycerone phosphate => Sedoheptulose 1,7-bisphosphate. Sedoheptulose 1,7-bisphosphate <=> Glycerone phosphate + D-Erythrose 4-phosphate (R01829, EC 4.1.2.13). Catalysed by fructose-bisphosphate aldolase, class II: fba; fructose-bisphosphate aldolase, class I: fbaB.
9. From the product of step 7: D-Erythrose 4-phosphate + D-Fructose 6-phosphate => Sedoheptulose 7-phosphate + D-Glyceraldehyde 3-phosphate. Sedoheptulose 7-phosphate + D-Glyceraldehyde 3-phosphate <=> D-Erythrose 4-phosphate + D-Fructose 6-phosphate (R08575, EC 2.2.1.2). Catalysed by transaldolase: talB (t0007), talA (t0386).
10. From the product of step 8: Sedoheptulose 1,7-bisphosphate => Sedoheptulose 7-phosphate. Reaction R01845. No gene is listed for this step.
11. Sedoheptulose 7-phosphate + D-Glyceraldehyde 3-phosphate <=> D-Ribose 5-phosphate + D-Xylulose 5-phosphate (R01641, EC 2.2.1.1). Catalysed by transketolase: tktB, t0523, t0524, tktA.
12. D-Ribose 5-phosphate <=> D-Ribulose 5-phosphate (R01056, EC 5.3.1.6). Catalysed by ribose 5-phosphate isomerase A: rpiA (t2981).
13. From the product of step 11: D-Xylulose 5-phosphate => D-Ribulose 5-phosphate. D-Ribulose 5-phosphate <=> D-Xylulose 5-phosphate (R01529, EC 5.1.3.1). Catalysed by ribulose-phosphate 3-epimerase: t3538, rpe (t4023).
14. D-Ribulose 5-phosphate => D-Ribulose 1,5-bisphosphate. ATP + D-Ribulose 5-phosphate <=> ADP + D-Ribulose 1,5-bisphosphate (R01523, EC 2.7.1.19). Catalysed by phosphoribulokinase: prkB (t4041).

Further reactions:
  Oxaloacetate => Phosphoenolpyruvate. ATP + Oxaloacetate <=> ADP + Phosphoenolpyruvate + CO2 (R00341, EC 4.1.1.49). Catalysed by phosphoenolpyruvate carboxykinase (ATP): pckA (t4006).
  (S)-Malate <=> Pyruvate + CO2. (S)-Malate + NADP+ <=> Pyruvate + CO2 + NADPH + H+ (R00216, EC 1.1.1.40). Catalysed by malate dehydrogenase (oxaloacetate-decarboxylating)(NADP+): maeB (t0387).

The pathway described above: Carbon fixation in photosynthetic organisms - Salmonella enterica subsp. enterica serovar Typhi Ty2
KEGG pathway stt00710
Class: Metabolism > Energy metabolism

Modules complete in this genome:
  CAM (Crassulacean acid metabolism), dark (M00168)
